281310.6 (emmamglass/PATHGENN): Fructose and mannose metabolism
Organism: Haemophilus influenzae 86-028NP
13 reactions and 17 genes.
The model file names no subsystems; reactions are grouped by the subsystem or pathway that their identifiers have in BiGG, VMH, KEGG or MetaCyc, so a group may be only a fragment of its pathway.
Gene identifiers with a prefix, such as dat:HRM2_08670, appear to be sequence matches in KEGG and can belong to other species.

1. Protein-N(pai)-phosphohistidine:sugar N(pai)-phosphotransferase, EC 2.7.1.69
   D-Mannitol + Protein N-pros-phosphohistidine ⇌ Protein histidine + 1-O-phosphonato-D-mannitol  (cytosol)
   Genes: dat:HRM2_08670 or hhl:Halha_0279

2. Protein-N(pai)-phosphohistidine:sugar N(pai)-phosphotransferase, EC 2.7.1.69
   beta-D-Mannose + Protein N-pros-phosphohistidine ⇌ D-mannose-6-phosphate + Protein histidine  (cytosol)
   Genes: lzh:D1B17_12095

3. D-mannose-6-phosphate aldose-ketose-isomerase, EC 5.3.1.8
   D-mannose-6-phosphate ⇌ 6-O-phosphonato-beta-D-fructofuranose  (cytosol)
   Genes: hia:H733_0771 or hay:C3V42_07695

4. D-Mannose 6-phosphate 1,6-phosphomutase, EC 5.4.2.8
   D-Mannose1-phosphate ⇌ D-mannose-6-phosphate  (cytosol)
   Genes: hit:NTHI0899

5. Protein-N(pai)-phosphohistidine:sugar N(pai)-phosphotransferase, EC 2.7.1.69
   D-Fructose + Protein N-pros-phosphohistidine ⇌ D-fructose-1-phosphate + Protein histidine  (cytosol)
   Genes: hit:NTHI0573 or bthv:CQJ30_06945

6. Fructose-1-Phosphate Kinase, EC 2.7.1.56
   D-fructose-1-phosphate + ATP ⇌ ADP + H+ + D-fructose-1,6-bisphosphate  (cytosol)
   Genes: hit:NTHI0574

7. D-Fructose 1-phosphate D-glyceraldehyde-3-phosphate-lyase, EC 4.1.2.13
   D-fructose-1-phosphate ⇌ D-Glyceraldehyde + Glycerone-phosphate  (cytosol)
   Genes: hit:NTHI0650

8. L-Fuculose-1-Phosphate Lactaldehyde-Lyase, EC 4.1.2.17
   L-Fuculose1-phosphate ⇌ L-Lactaldehyde + Glycerone-phosphate  (cytosol)
   Genes: rpne:NCTC8284_00979 or hit:NTHI0866

9. L-Fucose Aldose-Ketose-Isomerase, EC 5.3.1.25, 5.3.1.3
   L-Fucose ⇌ L-Fuculose  (cytosol)
   Genes: hit:NTHI0871

10. ATP:L-fuculose 1-phosphotransferase, EC 2.7.1.51
   ATP + L-Fuculose ⇌ L-Fuculose1-phosphate + ADP + H+  (cytosol)
   Genes: hit:NTHI0870

11. D-Allose-6-Phosphate Aldose-Ketose-Isomerase, EC 5.3.1.-
   D-Allose 6-phosphate ⇌ Allulose 6-phosphate  (cytosol)
   Genes: pcay:FRD00_24375

12. alpha-D-Glucose aldose-ketose-isomerase, EC 5.3.1.5
   ALPHA-D-GLUCOSE ⇌ D-Fructose  (cytosol)
   Genes: hit:NTHI1276

13. D-Glucitol:NAD+ 2-oxidoreductase, EC 1.1.1.124, 1.1.1.138, 1.1.1.14
   Sorbitol + NAD ⇌ NADH + H+ + D-Fructose  (cytosol)
   Genes: lpav:PLANPX_5449